One subsystem of Methanosaeta_concilii_constrained_20141020.1_ADP_reaction_Biomass_ATP - Copy (SystemsBioinformatics/pub-data), a genome-scale metabolic model of Methanothrix soehngenii: 7 reactions and 11 genes.
The model file names no subsystems; reactions are grouped by the subsystem or pathway that their identifiers have in BiGG, VMH, KEGG or MetaCyc, so a group may be only a fragment of its pathway.

1. precorrin-6Y C5,15-methyltransferase (decarboxylating), EC 2.1.1.132
   cobalt-dihydro-precorrin 6 + 2 S-Adenosyl-L-methionine → CO2 + cobalt-precorrin 8 + 2 S-Adenosyl-L-homocysteine + H+  (cytosol)
   Genes: Rv2072c

2. precorrin-8X methylmutase, EC 5.4.1.2
   cobalt-precorrin 8 ⇌ Cobyrinate  (cytosol)
   Genes: Rv2065

3. Cob(II)yrinate a,c-diamide synthase (glutamine-hydrolysing)
   H2O + Cobyrinate + 2 ATP + 2 L-Glutamine → 2 L-Glutamate + Diphosphate + Cob(II)yrinate a,c diamide + H+ + 2 ADP  (cytosol)
   Genes: (Mbar_A1187 or Mbar_A2158) or (Mbar_A0348)

4. adenosylcobinamide-phosphate synthase, EC 6.3.1.10
   adenosyl-cobyric acid + ATP + D-1-Aminopropan-2-ol O-phosphate → H+ + Adenosyl cobinamide phosphate + ADP + Phosphate  (cytosol)
   Genes: (Rv0254c) or (Rv2236c)

5. precorrin-4 C11-methyltransferase, EC 2.1.1.133
   cobalt-precorrin 4 + S-Adenosyl-L-methionine → H+ + S-Adenosyl-L-homocysteine + cobalt-precorrin 5  (cytosol)
   Genes: Rv2071c

6. precorrin-5 C1-methyltransferase, EC 2.1.1.-
   H2O + cobalt-precorrin 5 + S-Adenosyl-L-methionine → cobalt-precorrin 6 + H+ + S-Adenosyl-L-homocysteine + Acetaldehyde  (cytosol)
   Genes: Mbar_A1493

7. sirohydrochlorin cobaltochelatase, EC 4.99.1.3
   dihydrosirohydrochlorin + Co2+ → 3 H+ + cobalt-precorrin 2  (cytosol)
   Genes: Mbar_A0344 or Mbar_A2400

Subsystem: Vitamins and Cofactor Biosynthesis